No description (dengxiao01/model_contorl): Reactions with no subsystem
Organism: Methanothermobacter thermautotrophicus str. Delta H
94 reactions and 116 genes.

1. mnxr113436, EC 1.1.1.85
   NADH + CO2 + 4-methyl-2-oxopentanoate ⇌ (2R,3S)-3-isopropylmalate + NAD(+)  (generic compartment 1)
   Genes: leuB;MTH_1388

2. mnxr113536, EC 4.2.1.33
   (2S)-2-isopropylmalate ⇌ (2R,3S)-3-isopropylmalate  (generic compartment 1)
   Genes: leuC;MTH_1386 or leuD;MTH_1387

3. mnxr110863, EC 1.4.1.21
   NADH + H(+) + oxaloacetate + NH4(+) ⇌ L-aspartate + NAD(+) + H2O  (generic compartment 1)
   Genes: nadX;MTH_973

4. mnxr110864, EC 1.4.1.21
   L-aspartate + NADP(+) + H2O ⇌ H(+) + oxaloacetate + NH4(+) + NADPH  (generic compartment 1)
   Genes: nadX;MTH_973

5. mnxr106426, EC 3.5.4.28
   S-adenosyl-L-homocysteine + H(+) + H2O ⇌ S-inosyl-L-homocysteine + NH4(+)  (generic compartment 1)
   Genes: dadD;MTH_1505

6. mnxr171384, EC 3.13.1.9, 3.3.1.1
   inosine + L-homocysteine ⇌ S-inosyl-L-homocysteine + H2O  (generic compartment 1)
   Genes: ahcY [MTH_1636]

7. mnxr114395, EC 3.5.4.41
   5'-deoxyadenosine + H(+) + H2O ⇌ 5'-deoxyinosine + NH4(+)  (generic compartment 1)
   Genes: dadD;MTH_1505

8. mnxr166146, EC 1.18.6.1
   8 oxidized [2Fe-2S]-[ferredoxin] + H2 + 16 ADP + 2 NH4(+) + 16 phosphate ⇌ 8 reduced [2Fe-2S]-[ferredoxin] + 16 ATP + N2 + 16 H2O  (generic compartment 1)
   Genes: nifD;MTH_1563 or nifH1;MTH_1560 or nifH2;MTH_643 or nifK;MTH_1564

9. mnxr165483, EC 1.2.7.7
   2 oxidized [2Fe-2S]-[ferredoxin] + CoA + 3-methyl-2-oxobutanoate ⇌ 2 reduced [2Fe-2S]-[ferredoxin] + 2-methylpropanoyl-CoA + CO2  (generic compartment 1)
   Genes: vorA;MTH_705 or vorB;MTH_704 or vorC;MTH_703

10. mnxr165543, EC 1.2.7.8
   2 oxidized [2Fe-2S]-[ferredoxin] + indole-3-pyruvate + CoA ⇌ 2 reduced [2Fe-2S]-[ferredoxin] + CO2 + S-2-(indol-3-yl)acetyl-CoA  (generic compartment 1)
   Genes: iorA;MTH_1852 or iorB;MTH_1853

11. mnxr165556, EC 1.2.7.1
   2 oxidized [2Fe-2S]-[ferredoxin] + pyruvate + CoA ⇌ 2 reduced [2Fe-2S]-[ferredoxin] + acetyl-CoA + CO2  (generic compartment 1)
   Genes: porA;MTH_1739 or porB;MTH_1738 or porC;MTH_1740

12. mnxr165867, EC 1.2.7.3
   2 oxidized [2Fe-2S]-[ferredoxin] + 2-oxoglutarate + CoA ⇌ 2 reduced [2Fe-2S]-[ferredoxin] + succinyl-CoA + CO2  (generic compartment 1)
   Genes: korA;MTH_1033 or korB;MTH_1034 or korC;MTH_1035

13. mnxr166050, EC 1.2.7.12
   2 oxidized [2Fe-2S]-[ferredoxin] + N-formylmethanofuran + H2O ⇌ 2 reduced [2Fe-2S]-[ferredoxin] + CO2 + methanofuran  (generic compartment 1)
   Genes: fmdC;MTH_918 or fwdC;MTH_1558

14. mnxr166121, EC 1.2.7.4
   2 oxidized [2Fe-2S]-[ferredoxin] + CO + H2O ⇌ 2 reduced [2Fe-2S]-[ferredoxin] + CO2  (generic compartment 1)
   Genes: cdhA;MTH_1708

15. mnxr166331, EC 2.8.1.4
   2 oxidized [2Fe-2S]-[ferredoxin] + [ThiI sulfur-carrier protein]-L-cysteine + a 4-thiouridine in tRNA + diphosphate + AMP ⇌ 2 reduced [2Fe-2S]-[ferredoxin] + [ThiI sulfur-carrier protein]-S-sulfanyl-L-cysteine + a uridine in tRNA + ATP  (generic compartment 1)
   Genes: thiI;MTH_1685

16. mnxr170570, EC 1.8.98.5
   2 oxidized [2Fe-2S]-[ferredoxin] + 2 H2 + coenzyme M-coenzyme B heterodisulfide ⇌ 2 reduced [2Fe-2S]-[ferredoxin] + coenzyme M + coenzyme B  (generic compartment 1)
   Genes: hdrA;MTH_1381 or hdrB;MTH_1879 or hdrC;MTH_1878

17. mnxr168629, EC 2.3.1.169
   [Co(I) corrinoid Fe-S protein] + acetyl-CoA ⇌ [methyl-Co(III) corrinoid Fe-S protein] + CO + CoA  (generic compartment 1)
   Genes: cdhC;MTH_1710

18. mnxr168625, EC 2.1.1.245
   [Co(I) corrinoid Fe-S protein] + 5-methyltetrahydrosarcinapterin ⇌ [methyl-Co(III) corrinoid Fe-S protein] + 5,6,7,8-tetrahydrosarcinapterin  (generic compartment 1)
   Genes: cdhE;MTH_1713

19. mnxr189448, EC 1.7.99.1
   AH2 + hydroxylamine ⇌ A + NH4(+) + H2O  (generic compartment 1)
   Genes: hcp;MTH_1453

20. mnxr167260, EC 2.8.4.5
   N(6)-L-threonylcarbamoyladenosine(37) in tRNA + [sulfur carrier]-SH + 2 (S)-S-adenosyl-L-methionine + AH2 ⇌ 2-methylsulfanyl-N(6)-L-threonylcarbamoyladenosine(37) in tRNA + [sulfur carrier]-H + S-adenosyl-L-homocysteine + 5'-deoxyadenosine + A + L-methionine  (generic compartment 1)
   Genes: MTH_RS03890 [MTH_826]

21. mnxr168426, EC 2.8.1.7
   [sulfur carrier]-SH + L-alanine ⇌ [sulfur carrier]-H + L-cysteine  (generic compartment 1)
   Genes: csd;MTH_1389

22. mnxr165549, EC 2.1.1.77
   [protein]-L-beta-isoaspartate alpha-methyl ester + S-adenosyl-L-homocysteine ⇌ [protein]-L-beta-isoaspartate + (S)-S-adenosyl-L-methionine  (generic compartment 1)
   Genes: pcm;MTH_827

23. mnxr167168, EC 2.1.1.98
   diphthine-[translation elongation factor 2] + 3 S-adenosyl-L-homocysteine ⇌ 2-[(3S)-amino-3-carboxypropyl]-L-histidyl-[translation elongation factor 2] + 3 (S)-S-adenosyl-L-methionine  (generic compartment 1)
   Genes: dphB;MTH_1874

24. mnxr168209, EC 2.1.1.166
   uridine(2552) in 23S rRNA + (S)-S-adenosyl-L-methionine ⇌ 2'-O-methyluridine(2552) in 23S rRNA + S-adenosyl-L-homocysteine  (generic compartment 1)
   Genes: rlmE;rrmJ;MTH_1773

25. mnxr168254, EC 2.1.1.206
   2'-O-methylcytidine(56) in tRNA + S-adenosyl-L-homocysteine ⇌ cytidine(56) in tRNA + (S)-S-adenosyl-L-methionine  (generic compartment 1)
   Genes: MTH_RS05285 [MTH_1113]

26. mnxr168273, EC 2.1.1.213
   guanosine(10) in tRNA + 2 (S)-S-adenosyl-L-methionine ⇌ N(2)-dimethylguanosine(10) in tRNA + 2 S-adenosyl-L-homocysteine  (generic compartment 1)
   Genes: trmG10;MTH_724

27. mnxr168277, EC 2.1.1.216
   guanosine(26) in tRNA + 2 (S)-S-adenosyl-L-methionine ⇌ N(2)-dimethylguanosine(26) in tRNA + 2 S-adenosyl-L-homocysteine  (generic compartment 1)
   Genes: trm1;MTH_1190

28. mnxr168750
   (S)-S-adenosyl-L-methionine + Co(II)-factor III + H(+) ⇌ S-adenosyl-L-homocysteine + Co(II)-factor IV  (generic compartment 1)
   Genes: cbiH;cobJ;MTH_1403

29. mnxr169382, EC 4.1.99.22
   (8S)-3',8-cyclo-7,8-dihydroguanosine 5'-triphosphate + 5'-deoxyadenosine + A + L-methionine ⇌ (S)-S-adenosyl-L-methionine + GTP + AH2  (generic compartment 1)
   Genes: moaA;MTH_1550

30. mnxr171970
   an N(1)-methylpseudouridine in 16S/18S rRNA + (S)-S-adenosyl-L-methionine ⇌ N(1)-methyl-N(3)[(3S)-3-amino-3-carboxypropyl]pseudouridine in 16S/18S rRNA + S-methyl-5'-thioadenosine  (generic compartment 1)
   Genes: MTH_RS02580 [MTH_554]

31. mnxr168324
   S-sulfanyl-L-cysteinyl-[cysteine desulfurase] + [sulfur-carrier protein ThiS]-C-terminal Gly-Gly-AMP + AH2 ⇌ L-cysteinyl-[cysteine desulfurase] + [sulfur-carrier protein ThiS]-C-terminal Gly-NH-CH2-C(O)SH + A + AMP  (generic compartment 1)
   Genes: thiI;MTH_1685

32. mnxr169946, EC 6.3.3.7
   Ni-sirohydrochlorin a,c-diamide + 3 AH2 + ATP + H2O ⇌ 3 A + ADP + 15,17(3)-seco-F430-17(3)-acid + phosphate  (generic compartment 1)
   Genes: cfbD;MTH_1522

33. mnxr194260
   8 AH2 + 2,3-bis-O-(geranylgeranyl)-sn-glycerol 1-phosphate ⇌ 2,3-bis-O-(phytanyl)-sn-glycerol 1-phosphate + 8 A  (generic compartment 1)
   Genes: MTH_RS01275 [MTH_277] or MTH_RS08235 [MTH_1718]

34. mnxr194262
   8 AH2 + a 2,3-bis-O-(geranylgeranyl)-sn-glycerol 1-phospholipid ⇌ a 2,3-bis-O-phytanyl-sn-glycerol 1-phospholipid + 8 A  (generic compartment 1)
   Genes: MTH_RS01275 [MTH_277] or MTH_RS08235 [MTH_1718]

35. mnxr165600, EC 6.1.1.10
   tRNA(Met) + ATP + L-methionine ⇌ diphosphate + AMP + L-Methionyl-tRNA (Met)  (generic compartment 1)
   Genes: metG;MTH_587

36. mnxr166062, EC 1.8.4.11, 1.8.4.13
   [thioredoxin]-dithiol + L-methionine (S)-S-oxide ⇌ [thioredoxin]-disulfide + L-methionine + H2O  (generic compartment 1)
   Genes: msrA;MTH_535

37. mnxr165651, EC 1.8.4.11
   [thioredoxin]-dithiol + L-methionyl-(S)-S-oxide-[protein] ⇌ [thioredoxin]-disulfide + L-methionyl-[protein] + H2O  (generic compartment 1)
   Genes: msrA;MTH_535

38. mnxr166328, EC 1.8.4.12
   [thioredoxin]-dithiol + L-methionyl-(R)-S-oxide-[protein] ⇌ [thioredoxin]-disulfide + L-methionyl-[protein] + H2O  (generic compartment 1)
   Genes: msrB;MTH_711

39. mnxr171840, EC 1.11.1.24
   [thioredoxin]-dithiol + a hydroperoxide ⇌ [thioredoxin]-disulfide + a ribonucleoside + H2O  (generic compartment 1)
   Genes: MTH_RS00720 [MTH_159]

40. mnxr165943, EC 6.1.1.23
   tRNA(Asx) + L-aspartate + ATP ⇌ L-aspartyl-tRNA(Asx) + diphosphate + AMP  (generic compartment 1)
   Genes: aspS;MTH_226

41. mnxr166976, EC 1.1.1.337, 1.1.1.375
   NADH + a 2-oxocarboxylate ⇌ a (2S)-2-hydroxycarboxylate + NAD(+)  (generic compartment 1)
   Genes: comC;MTH_1205

42. mnxr149878, EC 3.1.3.25
   myo-inositol + phosphate ⇌ a myo-inositol phosphate + H2O  (generic compartment 1)
   Genes: suhB;MTH_871

43. mnxr165396, EC 6.1.1.1
   tRNA(Tyr) + ATP + L-tyrosine ⇌ diphosphate + AMP + L-Tyrosyl-tRNA(Tyr)  (generic compartment 1)
   Genes: tyrS;MTH_1767

44. mnxr165425, EC 6.1.1.9
   tRNA(Val) + L-valine + ATP ⇌ diphosphate + AMP + L-Valyl-tRNA(Val)  (generic compartment 1)
   Genes: valS;MTH_767

45. mnxr165442, EC 6.1.1.5
   tRNA(Ile) + ATP + L-isoleucine ⇌ diphosphate + AMP + L-Isoleucyl-tRNA(Ile)  (generic compartment 1)
   Genes: ileS;MTH_1375

46. mnxr165482, EC 6.1.1.4
   tRNA(Leu) + L-leucine + ATP ⇌ diphosphate + AMP + L-Leucyl-tRNA(Leu)  (generic compartment 1)
   Genes: leuS;MTH_1508

47. mnxr165492, EC 3.1.4.58
   RNA(n)-2',3'-cyclic phosphate + H2O ⇌ RNA(n)-2'- phosphate  (generic compartment 1)
   Genes: thpR [MTH_583]

48. mnxr165522, EC 6.1.1.11
   tRNA(Ser) + ATP + L-serine ⇌ L-seryl-tRNA(Ser) + diphosphate + AMP  (generic compartment 1)
   Genes: serS;MTH_1122

49. mnxr165537, EC 6.1.1.7
   tRNA(Ala) + L-alanine + ATP ⇌ diphosphate + AMP + L-Alanyl-tRNA(Ala)  (generic compartment 1)
   Genes: alaS;MTH_1683

50. mnxr165659, EC 6.1.1.15
   tRNA(Pro) + L-proline + ATP ⇌ diphosphate + AMP + L-Prolyl-tRNA(Pro)  (generic compartment 1)
   Genes: proS;MTH_611

51. mnxr165664, EC 2.7.7.72
   a tRNA precursor + 2 CTP + ATP ⇌ a tRNA with a 3' CCA end + 3 diphosphate  (generic compartment 1)
   Genes: cca;MTH_584

52. mnxr165672, EC 6.3.5.6
   L-aspartyl-tRNA(Asn) + L-glutamine + ATP + H2O ⇌ ADP + L-glutamate + L-Asparaginyl-tRNA(Asn) + phosphate  (generic compartment 1)
   Genes: gatB;MTH_1280

53. mnxr165884, EC 6.3.5.7
   L-glutamyl-tRNA(Gln) + L-glutamine + ATP + H2O ⇌ ADP + L-glutamate + L-Glutaminyl-tRNA(Gln) + phosphate  (generic compartment 1)
   Genes: gatA;MTH_1496 or gatB;MTH_1280 or gatD;MTH_706 or gatE;MTH_707

54. mnxr166281, EC 6.1.1.17
   tRNA(Glu) + ATP + L-glutamate ⇌ diphosphate + AMP + L-Glutamyl-tRNA(Glu)  (generic compartment 1)
   Genes: gltX;MTH_51

55. mnxr165528, EC 1.2.1.70
   tRNA(Glu) + (S)-4-amino-5-oxopentanoate + NADP(+) ⇌ L-Glutamyl-tRNA(Glu) + NADPH  (generic compartment 1)
   Genes: hemA;MTH_1012

56. mnxr165773, EC 6.1.1.14
   tRNA(Gly) + glycine + ATP ⇌ diphosphate + AMP + Glycyl-tRNA(Gly)  (generic compartment 1)
   Genes: glyS;MTH_1846

57. mnxr165870, EC 6.1.1.21
   tRNA(His) + L-histidine + ATP ⇌ diphosphate + AMP + L-Histidyl-tRNA(His)  (generic compartment 1)
   Genes: hisS;MTH_244

58. mnxr165918, EC 2.7.11.1, 2.7.11.11, 2.7.11.12, 2.7.11.13, 2.7.11.17, 2.7.11.21, 2.7.11.22, 2.7.11.24, 2.7.11.25, 2.7.12.1, 2.7.12.2
   O-phospho-L-seryl-[protein] + ADP ⇌ L-seryl-[protein] + ATP  (generic compartment 1)
   Genes: MTH_RS06815 [MTH_1425]

59. mnxr165949, EC 4.1.99.12
   D-ribulose 5-phosphate ⇌ H(+) + (2S)-2-hydroxy-3-oxobutyl phosphate + formate  (generic compartment 1)
   Genes: ribB;MTH_1499

60. mnxr166461, EC 2.5.1.78
   6,7-dimethyl-8-(1-D-ribityl)lumazine + H(+) + phosphate + 2 H2O ⇌ (2S)-2-hydroxy-3-oxobutyl phosphate + 5-amino-6-(D-ribitylamino)uracil  (generic compartment 1)
   Genes: ribH;MTH_1390

61. mnxr166021, EC 6.1.1.20
   tRNA(Phe) + ATP + L-phenylalanine ⇌ diphosphate + AMP + L-Phenylalanyl-tRNA(Phe)  (generic compartment 1)
   Genes: pheS;MTH_742 or pheT;MTH_770

62. mnxr166084, EC 6.1.1.19
   tRNA(Arg) + ATP + L-arginine ⇌ diphosphate + AMP + L-Arginyl-tRNA(Arg)  (generic compartment 1)
   Genes: argS;MTH_1447

63. mnxr166108, EC 6.1.1.6
   L-lysyl-tRNA(Lys) + diphosphate + AMP ⇌ tRNA(Lys) + L-lysine + ATP  (generic compartment 1)
   Genes: lysS;MTH_1542

64. mnxr166128, EC 1.5.98.2
   oxidized coenzyme F420-(gamma-Glu)(n) + 5-methyl-5,6,7,8-tetrahydromethanopterin ⇌ reduced coenzyme F420-(gamma-Glu)(n) + 5,10-methylenetetrahydromethanopterin  (generic compartment 1)
   Genes: mer;MTH_1752

65. mnxr165824, EC 1.5.98.1
   oxidized coenzyme F420-(gamma-Glu)(n) + 5,10-methylenetetrahydromethanopterin ⇌ reduced coenzyme F420-(gamma-Glu)(n) + 5,10-methenyl-5,6,7,8-tetrahydromethanopterin  (generic compartment 1)
   Genes: mtd;MTH_1464

66. mnxr166298, EC 1.12.98.1
   oxidized coenzyme F420-(gamma-Glu)(n) + H2 ⇌ reduced coenzyme F420-(gamma-Glu)(n)  (generic compartment 1)
   Genes: frhA;MTH_1300 or frhB;MTH_1297 or frhG;MTH_1298

67. mnxr166709, EC 1.5.1.40, 1.6.99.n1
   oxidized coenzyme F420-(gamma-Glu)(n) + NADPH ⇌ reduced coenzyme F420-(gamma-Glu)(n) + NADP(+)  (generic compartment 1)
   Genes: fno;MTH_248

68. mnxr166205, EC 5.4.99.12
   uridine(38/39/40) in tRNA ⇌ pseudouridine(38/39/40) in tRNA  (generic compartment 1)
   Genes: truA;MTH_840

69. mnxr166311, EC 6.5.1.4
   (RNA)-3'-(3'-phosphooxy-ribonucleotide) + ATP ⇌ (RNA)-3'-(2',3'-cyclophosphooxy)-ribonucleotide + diphosphate + AMP  (generic compartment 1)
   Genes: rtcA;MTH_1915

70. mnxr166315, EC 2.1.1.63
   L-cysteinyl-[protein] + a 6-O-methyl-2'-deoxyguanosine in DNA ⇌ S-methyl-L-cysteinyl-[protein] + a 2'-deoxyguanosine in DNA  (generic compartment 1)
   Genes: ogt;MTH_618

71. mnxr170058, EC 2.1.1.63
   L-cysteinyl-[protein] + a 4-O-methyl-thymidine in DNA ⇌ S-methyl-L-cysteinyl-[protein] + a thymidine in DNA  (generic compartment 1)
   Genes: ogt;MTH_618

72. mnxr166322, EC 6.1.1.2
   tRNA(Trp) + ATP + L-tryptophan ⇌ diphosphate + AMP + L-Tryptophanyl-tRNA(Trp)  (generic compartment 1)
   Genes: trpS;MTH_251

73. mnxr166363, EC 6.1.1.3
   tRNA(Thr) + L-threonine + ATP ⇌ diphosphate + AMP + L-Threonyl-tRNA(Thr)  (generic compartment 1)
   Genes: thrS;MTH_1455

74. mnxr166416, EC 6.1.1.27
   tRNA(Cys) + O-phospho-L-serine + ATP ⇌ O-phospho-L-seryl-tRNA(Cys) + diphosphate + AMP  (generic compartment 1)
   Genes: sepS;MTH_1501

75. mnxr166418, EC 2.5.1.73
   O-phospho-L-seryl-tRNA(Cys) + hydrogen sulfide ⇌ L-Cysteinyl-tRNA(Cys) + phosphate  (generic compartment 1)
   Genes: pscS [MTH_1067]

76. mnxr166514, EC 2.5.1.89
   geranylgeranyl diphosphate + 7 isopentenyl diphosphate ⇌ tri-trans,hepta-cis-undecaprenyl diphosphate + 7 diphosphate  (generic compartment 1)
   Genes: uppS;MTH_232

77. mnxr166859, EC 2.5.1.46
   [eIF5A protein]-L-lysine + spermidine ⇌ [eIF5A protein]-deoxyhypusine + propane-1,3-diamine  (generic compartment 1)
   Genes: dys;MTH_127

78. mnxr167256, EC 2.3.1.234
   adenosine(37) in tRNA + L-threonylcarbamoyladenylate ⇌ N(6)-L-threonylcarbamoyladenosine(37) in tRNA + AMP  (generic compartment 1)
   Genes: MTH_RS06815 [MTH_1425]

79. mnxr167371, EC 2.5.1.129
   dimethylallyl phosphate + FMNH2 ⇌ prenyl-FMNH2 + phosphate  (generic compartment 1)
   Genes: ubiX;MTH_147

80. mnxr168179, EC 5.4.99.25
   uridine(55) in tRNA ⇌ pseudouridine(55) in tRNA  (generic compartment 1)
   Genes: truB;MTH_32

81. mnxr168181, EC 5.4.99.27
   uridine(13) in tRNA ⇌ pseudouridine(13) in tRNA  (generic compartment 1)
   Genes: truD;MTH_1529

82. mnxr168189, EC 6.1.1.11
   tRNA(Sec) + ATP + L-serine ⇌ L-seryl-tRNA(Sec) + diphosphate + AMP  (generic compartment 1)
   Genes: serS;MTH_1122

83. mnxr168283, EC 2.4.2.48
   7-cyano-7-carbaguanosine(15) in tRNA + guanine ⇌ guanosine(15) in tRNA + 7-cyano-7-deazaguanine  (generic compartment 1)
   Genes: tgtA;MTH_176

84. mnxr168549, EC 2.7.4.6
   ATP + a 2'-deoxyribonucleoside 5'-diphosphate ⇌ ADP + a 2'-deoxyribonucleoside 5'-triphosphate  (generic compartment 1)
   Genes: ndk;MTH_258

85. mnxr166212, EC 2.7.7.31, 2.7.7.49, 2.7.7.7
   DNA(n) + a 2'-deoxyribonucleoside 5'-triphosphate ⇌ DNA(n+1) + diphosphate  (generic compartment 1)
   Genes: polC;MTH_1536 or polB;MTH_1405 or polB1;MTH_1208 or polB2;MTH_208

86. mnxr168913, EC 2.7.11.1, 2.7.11.11, 2.7.11.12, 2.7.11.13, 2.7.11.17, 2.7.11.21, 2.7.11.22, 2.7.11.24, 2.7.11.25, 2.7.12.1, 2.7.12.2
   L-threonyl-[protein] + ATP ⇌ O-phospho-L-threonyl-[protein] + ADP  (generic compartment 1)
   Genes: MTH_RS06815 [MTH_1425]

87. mnxr170284, EC 3.1.1.29
   tRNA + an N-acyl-L-amino acid ⇌ N-acyl-L-alpha-aminoacyl-tRNA + H2O  (generic compartment 1)
   Genes: pth;MTH_1697

88. mnxr171617, EC 2.7.1.-
   GDP + H(+) + CoA ⇌ GTP + 3'-dephospho-CoA  (generic compartment 1)
   Genes: MTH_RS01225 [MTH_266]

89. mnxr189148, EC 4.6.1.-, 6.5.1.9
   cyclic (2R)-2,3-bisphosphoglycerate + ADP + phosphate ⇌ H(+) + ATP + (2R)-2,3-bisphosphoglycerate  (generic compartment 1)
   Genes: cpgS;MTH_223

90. mnxr194631, EC 4.2.99.18
   phospho-5'-(DNA) + (DNA)-3'-(deoxyribonucleoside 5'-phosphate)-(2,3-dehydro-2,3-deoxyribose 5'-phosphate) ⇌ (DNA)-(deoxyribonucleoside 5'-phosphate)-(deoxyribose 5'-phosphate)-(deoxyribonucleoside 5'-phosphate)  (generic compartment 1)
   Genes: MTH_RS06410 [MTH_1342] or xth [MTH_212]

91. reac80699395
   [protein]-peptidylproline (omega=0) ⇌ [protein]-peptidylproline (omega=180)  (generic compartment 1)
   Genes: MTH_RS05340 [MTH_1125]

92. mnxr165929, EC 2.7.4.6
   ATP + a ribonucleoside 5'-diphosphate ⇌ ADP + a ribonucleoside 5'-triphosphate  (generic compartment 1)
   Genes: ndk;MTH_258

93. mnxr166137, EC 2.7.7.48, 2.7.7.6
   RNA(n) + a ribonucleoside 5'-triphosphate ⇌ RNA(n+1) + diphosphate  (generic compartment 1)
   Genes: rpoA1;MTH_1051 or rpoA2;MTH_1052 or rpoB1;MTH_1050 or rpoB2;MTH_1049 or rpoD;MTH_37 or rpoH;MTH_1048 or rpoK;MTH_42 or rpoL;MTH_1317 or rpoN;MTH_40

94. mnxr166293, EC 3.6.1.15
   a ribonucleoside 5'-triphosphate + H2O ⇌ a ribonucleoside 5'-diphosphate + phosphate  (generic compartment 1)
   Genes: MTH_RS05065 [MTH_1068]